One subsystem of Generated by homology with MetaCyc database (JunGeng/Microbiota-D3), a genome-scale metabolic model of Segatella copri DSM 18205: 3 reactions and 3 genes.

reaction | equation | compartment | EC | gene rule | PMID
glucose-1-phosphate thymidylyltransferase;dTDP-glucose pyrophosphorylase | alpha-D-glucopyranose 1-phosphate + H+ + dTTP -> dTDP-alpha-D-glucose + diphosphate | system | 2.7.7.24 | rfbA | -
dTDP-glucose 4,6-dehydratase;dTDP-D-glucose 4,6-dehydratase;dTDP-glucose-4,6-dehydratase | dTDP-alpha-D-glucose -> dTDP-4-dehydro-6-deoxy-alpha-D-glucopyranose + H2O | system | 4.2.1.46 | LK433_RS06625 | -
dTDP-4-dehydro-6-deoxy-alpha-D-glucose 3,5-epimerase;dTDP-4-dehydrorhamnose 3,5-epimerase;dTDP-4-keto-6-deoxyglucose 3,5-epimerase;dTDP-4-dehydro-6-deoxy-glucose-3,5-epimerase;dTDP-alpha-L-rhamnose synthase | dTDP-4-dehydro-6-deoxy-alpha-D-glucopyranose -> dTDP-4-dehydro-beta-L-rhamnose | system | 5.1.3.13 | rfbC | -

Genes: rfbA, LK433_RS06625, rfbC

Subsystem: dTDP-L-daunosamine biosynthesis